Vitamin A metabolism in Escherichia coli CFT073
Subsystem of AGORA2 Escherichia coli CFT073, a genome-scale metabolic model of Escherichia coli CFT073, version 2.01. It holds 4 reactions and 16 genes.

- NAD+ + All-trans-Retinol <-> H+ + NADH + All-trans-Retinal in the cytosol. Retinol Dehydrogenase (All-Trans) (EC 1.1.1.1, 1.1.1.105), encoded by C_RS25350 or C_RS07975 or WP_001058819.1 or C_RS02075 or WP_000135343.1 or C_RS08970 or WP_000234746.1 or C_RS20835 or C_RS22815 or C_RS03570 or WP_000737369.1 or WP_024182262.1.
- All-trans-Retinol <-> 11-cis-retinol in the cytosol. Retinol Isomerase (11-Cis) (EC 5.2.1.7), encoded by WP_001216325.1.
- Palmitoyl-CoA (n-C16:0CoA) + 11-cis-retinol <-> 11-Cis-Retinyl-Palmitate + CoA in the cytosol. Long-Chain-Alcohol O-Fatty-Acyltransferase (EC 2.3.1.75, 2.3.1.76, 2.3.1.135), encoded by WP_000584522.1 or C_RS13475 or WP_000086709.1.
- Acyl coenzyme A + All-trans-Retinol <-> Retinyl Ester + CoA + H+ in the cytosol. Acyl-CoA:retinol O-acyltransferase, encoded by WP_000584522.1 or WP_000086709.1 or C_RS13475.